One subsystem of Gut microbiome atlas model msp_0063, a genome-scale metabolic model of Bacteroides clarus (metagenomic species pangenome msp_0063): 28 reactions.
The model file names no subsystems; reactions are grouped by the subsystem or pathway that their identifiers have in BiGG, VMH, KEGG or MetaCyc, so a group may be only a fragment of its pathway.

- H2O + L-Arginine -> Ornithine + Urea in the cytosol. L-Arginine amidinohydrolase (EC 3.5.3.1), no gene assigned.
- Ornithine -> NH3 + H+ + L-Proline in the cytosol. L-Ornithine ammonia-lyase(cyclizing) (EC 4.3.1.12), no gene assigned.
- NAD + L-Proline <-> NADH + H+ + 1-Pyrroline-5-carboxylate in the cytosol. L-Proline:NAD+ 5-oxidoreductase (EC 1.5.1.2), no gene assigned.
- NADP + L-Proline <-> NADPH + H+ + 1-Pyrroline-5-carboxylate in the cytosol. L-Proline:NADP+ 5-oxidoreductase (EC 1.5.1.2), no gene assigned.
- Ornithine + Carbamoylphosphate -> Phosphate + 2 H+ + Citrulline in the cytosol. Carbamoyl-phosphate:L-ornithine carbamoyltransferase (EC 2.1.3.3), no gene assigned.
- ATP + Urea + H2CO3 -> ADP + Phosphate + H+ + Allophanate in the cytosol. Urea:carbon-dioxide ligase (ADP-forming) (EC 6.3.4.6), no gene assigned.
- L-Arginine + H+ -> CO2 + Agmatine in the cytosol. L-Arginine carboxy-lyase (EC 4.1.1.19), no gene assigned.
- H2O + Agmatine -> Urea + Putrescine in the cytosol. Agmatine amidinohydrolase (EC 3.5.3.11), no gene assigned.
- Acetyl-CoA + Putrescine -> CoA + H+ + N-Acetylputrescine in the cytosol. Acetyl-CoA:alkane-alpha,omega-diamine N-acetyltransferase (EC 2.3.1.57), no gene assigned.
- H2O + Agmatine -> NH3 + N-Carbamoylputrescine in the cytosol. Agmatine iminohydrolase (EC 3.5.3.12), no gene assigned.
- H2O + 2 H+ + N-Carbamoylputrescine -> CO2 + NH3 + Putrescine in the cytosol. N-Carbamoylputrescine amidohydrolase (EC 3.5.1.53), no gene assigned.
- H2O + N-Acetylornithine -> Acetate + Ornithine in the cytosol. N2-Acetyl-L-ornithine amidohydrolase (EC 3.5.1.14, 3.5.1.16), no gene assigned.
- H2O + Creatinine -> Creatine in the cytosol. Creatinine amidohydrolase (EC 3.5.2.10), no gene assigned.
- H2O + NADP + 4-Aminobutanal -> NADPH + 2 H+ + GABA in the cytosol. 4-Aminobutyraldehyde:NAD+ oxidoreductase (EC 1.2.1.3), no gene assigned.
- H2O + Homocarnosine <-> L-Histidine + GABA in the cytosol. alpha-Aminobutyryl histidine hydrolase (EC 3.4.13.3), no gene assigned.
- 2-Oxoglutarate + N-Acetylornithine <-> L-Glutamate + 2-Acetamido-5-oxopentanoate in the cytosol. N2-Acetyl-L-ornithine:2-oxoglutarate aminotransferase (EC 2.6.1.11), no gene assigned.
- ATP + L-Glutamate + H+ <-> ADP + L-Glutamyl 5-phosphate in the cytosol. ATP:L-glutamate 5-phosphotransferase (EC 2.7.2.11), no gene assigned.
- NADP + Phosphate + L-Glutamate5-semialdehyde <-> NADPH + L-Glutamyl 5-phosphate in the cytosol. L-Glutamate-5-semialdehyde:NADP+ 5-oxidoreductase (phosphorylationg) (EC 1.2.1.41), no gene assigned.
- NADP + Phosphate + 2-Acetamido-5-oxopentanoate <-> NADPH + n-acetylglutamyl-phosphate in the cytosol. N-Acetyl-L-glutamate-5-semialdehyde:NADP+ 5-oxidoreductase (EC 1.2.1.38), no gene assigned.
- ATP + H+ + N-Acetyl-L-glutamate <-> ADP + n-acetylglutamyl-phosphate in the cytosol. ATP:N-acetyl-L-glutamate 5-phosphotransferase (EC 2.7.2.8), no gene assigned.
- H2O + NAD + 4-Aminobutanal -> NADH + 2 H+ + GABA in the cytosol. 4-aminobutanal:NAD+ 1-oxidoreductase (EC 1.2.1.19, 1.2.1.3), no gene assigned.
- NAD + trans-4-Hydroxy-L-proline <-> NADH + H+ + 3-Hydroxy-L-1-pyrroline-5-carboxylate in the cytosol. trans-4-Hydroxy-L-proline:NAD+ 5-oxidoreductase (EC 1.5.1.2, 1.5.1.12), no gene assigned.
- NADP + trans-4-Hydroxy-L-proline <-> NADPH + H+ + 3-Hydroxy-L-1-pyrroline-5-carboxylate in the cytosol. trans-4-Hydroxy-L-proline:NADP+ 5-oxidoreductase (EC 1.5.1.2, 1.5.1.12), no gene assigned.
- trans-4-Hydroxy-L-proline <-> cis-4-Hydroxy-D-proline in the cytosol. trans-4-Hydroxy-L-proline 2-epimerase (EC 5.1.1.8), no gene assigned.
- H2O + NAD + N4-Acetylaminobutanal -> NADH + 2 H+ + 4-Acetamidobutanoate in the cytosol. N4-Acetylaminobutanal:NAD+ oxidoreductase (EC 1.2.1.3), no gene assigned.
- D-Aspartate + 4-Hydroxy-2-oxoglutarate <-> Oxaloacetate + 4-Hydroxy-L-glutamate in the cytosol. D-Aspartate:2-oxoglutarate aminotransferase (EC 2.6.1.21), no gene assigned.
- Pyruvate + L-Arginine <-> L-Alanine + 2-Oxo-5-guanidinopentanoate in the cytosol. L-arginine:pyruvate aminotransferase (EC 2.6.1.84), no gene assigned.
- Carbamoylphosphate + N2-Succinyl-L-ornithine <-> Phosphate + N-Succinyl-L-citrulline in the cytosol. carbamoyl-phosphate:N2-succinyl-L-ornithine carbamoyltransferase (EC 2.1.3.11), no gene assigned.

Subsystem: Arginine and proline metabolism